Glycolysis/gluconeogenesis in Clostridiaceae nov ERR2221331
Subsystem of AGORA2 Clostridiaceae nov ERR2221331, a genome-scale metabolic model of Clostridiaceae nov ERR2221331, version 2.01. It holds 24 reactions and 28 genes.

- Ethanol + NAD+ ⇌ Acetaldehyde + H+ + NADH in the cytosol. alcohol dehydrogenase (ethanol) (EC 1.1.1.1, 1.1.1.71), encoded by ERR2221331.contigs.RAST.CDS.4163 or ERR2221331.contigs.RAST.CDS.3691 or ERR2221331.contigs.RAST.CDS.3358 or ERR2221331.contigs.RAST.CDS.2016.
- Acetaldehyde + H2O + NAD+ → Acetate + 2 H+ + NADH in the cytosol. Aldehyde Dehydrogenase (Acetaldehyde, NAD) (EC 1.2.1.3, 1.2.1.5), encoded by ERR2221331.contigs.RAST.CDS.195.
- D-Glycerate 2-phosphate ⇌ H2O + Phosphoenolpyruvate in the cytosol. Enolase (EC 4.2.1.11), encoded by ERR2221331.contigs.RAST.CDS.2618 or ERR2221331.contigs.RAST.CDS.1859.
- ADP + H+ + Phosphoenolpyruvate → ATP + Pyruvate in the cytosol. Pyruvate Kinase (EC 2.7.1.40), encoded by ERR2221331.contigs.RAST.CDS.2833 or ERR2221331.contigs.RAST.CDS.1858.
- ATP + phosphate + Pyruvate → AMP + H+ + Phosphoenolpyruvate + Diphosphate in the cytosol. Pyruvate,phosphate dikinase. (EC 2.7.9.1), encoded by ERR2221331.contigs.RAST.CDS.1065.
- ATP + D-Fructose 1-phosphate → ADP + D-Fructose 1,6-bisphosphate + H+ in the cytosol. fructose-1-phosphate kinase (EC 2.7.1.56), encoded by ERR2221331.contigs.RAST.CDS.2877 and unknown gene.
- D-Fructose 1,6-bisphosphate ⇌ Dihydroxyacetone phosphate + Glyceraldehyde 3-phosphate in the cytosol. Fructose-Bisphosphate Aldolase (EC 4.1.2.13), encoded by ERR2221331.contigs.RAST.CDS.295.
- Dihydroxyacetone phosphate ⇌ Glyceraldehyde 3-phosphate in the cytosol. Triose-Phosphate Isomerase (EC 5.3.1.1), encoded by ERR2221331.contigs.RAST.CDS.2616.
- Glyceraldehyde 3-phosphate + H2O + NADP+ → 3-Phospho-D-glycerate + 2 H+ + NADPH in the cytosol. glyceraldehyde-3-phosphate dehydrogenase (NADP+) irreversible, encoded by ERR2221331.contigs.RAST.CDS.48.
- 3-Phospho-D-glycerate + ATP ⇌ 3-Phospho-D-glyceroyl phosphate + ADP in the cytosol. Phosphoglycerate Kinase (EC 2.7.2.3), encoded by ERR2221331.contigs.RAST.CDS.2615.
- Glyceraldehyde 3-phosphate + NAD+ + phosphate ⇌ 3-Phospho-D-glyceroyl phosphate + H+ + NADH in the cytosol. Glyceraldehyde-3-Phosphate Dehydrogenase (EC 1.2.1.12, 1.2.1.59), encoded by ERR2221331.contigs.RAST.CDS.2502 or ERR2221331.contigs.RAST.CDS.2614.
- D-Glycerate 2-phosphate ⇌ 3-Phospho-D-glycerate in the cytosol. Phosphoglycerate Mutase (EC 5.4.2.1, 5.4.2.11, 5.4.2.12), encoded by ERR2221331.contigs.RAST.CDS.2617.
- D-Fructose 1,6-bisphosphate + H2O → D-Fructose 6-phosphate + phosphate in the cytosol. Fructose-Bisphosphatase (EC 3.1.3.11), encoded by ERR2221331.contigs.RAST.CDS.1754.
- beta-D-glucose 6-phosphate ⇌ D-Fructose 6-phosphate in the cytosol. beta-D-Glucose 6-phosphate ketol-isomerase (EC 5.3.1.9), encoded by ERR2221331.contigs.RAST.CDS.1814.
- ATP + D-Fructose 6-phosphate → ADP + D-Fructose 1,6-bisphosphate + H+ in the cytosol. Phosphofructokinase (EC 2.7.1.11), encoded by ERR2221331.contigs.RAST.CDS.4062 or ERR2221331.contigs.RAST.CDS.2832.
- D-Glucose 6-phosphate ⇌ D-Fructose 6-phosphate in the cytosol. Glucose-6-Phosphate Isomerase (EC 5.3.1.9), encoded by ERR2221331.contigs.RAST.CDS.1814.
- beta D-glucose ⇌ D-glucose in the cytosol. aldose 1-epimerase (glucose), reversible (EC 5.1.3.3), encoded by ERR2221331.contigs.RAST.CDS.2199.
- ATP + D-glucose → ADP + D-Glucose 6-phosphate + H+ in the cytosol. Hexokinase (D-Glucose:ATP) (EC 2.7.1.1, 2.7.1.2), encoded by ERR2221331.contigs.RAST.CDS.4075.
- D-Glucose 6-phosphate ⇌ beta-D-glucose 6-phosphate in the cytosol. alpha-D-Glucose 6-phosphate ketol-isomerase (EC 5.3.1.9), encoded by ERR2221331.contigs.RAST.CDS.1814.
- ATP + D-Glucose 1-phosphate + H+ → ADP alpha-D-glucoside(2-) + Diphosphate in the cytosol. glucose-1-phosphate adenylyltransferase (EC 2.7.7.27), encoded by ERR2221331.contigs.RAST.CDS.3662 and ERR2221331.contigs.RAST.CDS.3661.
- ATP + beta D-glucose → ADP + beta-D-glucose 6-phosphate + H+ in the cytosol. ATPD-glucose 6-phosphotransferase (EC 2.7.1.1), encoded by ERR2221331.contigs.RAST.CDS.4075.
- dihydrolipoamide + NAD+ → H+ + lipoamide + NADH in the cytosol. pyruvate dehydrogenase (dihydrolipoamide dehydrogenase) (EC 1.8.1.4), encoded by ERR2221331.contigs.RAST.CDS.3906 or ERR2221331.contigs.RAST.CDS.3428.
- ATP + D-Tagatose 6-phosphate → ADP + H+ + D-Tagatose 1,6-biphosphate in the cytosol. Phosphofructokinase (EC 2.7.1.11), encoded by (ERR2221331.contigs.RAST.CDS.2877 and unknown gene) or (ERR2221331.contigs.RAST.CDS.2832 or ERR2221331.contigs.RAST.CDS.4062).
- D-Glyceraldehyde + H2O + NAD+ ⇌ D-glycerate + 2 H+ + NADH in the cytosol. D-Glyceraldehyde:NAD+ Oxidoreductase Ec:1.2.1.3, encoded by ERR2221331.contigs.RAST.CDS.195.